Propanoate metabolism in an organism or community that the file does not name
Subsystem of S15_minglc_871_04-11-2021 (andreas-wagner-uzh/community-assembly-2022), a genome-scale metabolic model of an organism or community that the file does not name. It holds 3 reactions.
The model file names no subsystems; reactions are grouped by the subsystem or pathway that their identifiers have in BiGG, VMH, KEGG or MetaCyc, so a group may be only a fragment of its pathway.

1. 3-Oxopropanoate:NADP+ oxidoreductase (decarboxylating, (R00740)
   NADP + CoA + 3-Oxopropanoate <-> NADPH + H+ + Malonyl-CoA  (cytosol)

2. Malonyl-CoA:pyruvate carboxyltransferase (R00353)
   Pyruvate + Malonyl-CoA <-> Acetyl-CoA + Oxaloacetate  (cytosol)

3. Propane-1,2-diol:NAD+ oxidoreductase (R02257)
   NAD + 1,2-Propanediol <-> NADH + H+ + lald-L  (cytosol)